One subsystem of Gut microbiome atlas model msp_0426, a genome-scale metabolic model of Dialister sp. CAG:486 (metagenomic species pangenome msp_0426): 6 reactions.
The model file names no subsystems; reactions are grouped by the subsystem or pathway that their identifiers have in BiGG, VMH, KEGG or MetaCyc, so a group may be only a fragment of its pathway.

1. Chloroacetaldehyde:NAD+ oxidoreductase, EC 1.2.1.3
   H2O + NAD + 2-Chloroethanal -> NADH + 2 H+ + Chloroacetic acid  (cytosol)

2. rxn06926, EC 1.18.6.1
   H2O + ATP + H+ + Ethyne + Reducedferredoxin <-> ADP + Phosphate + Ethylene + Oxidizedferredoxin  (cytosol)

3. trans-3-Chloro-2-propene-1-ol:NAD+ oxidoreductase, EC 1.1.1.1
   NAD + trans-3-Chloro-2-propene-1-ol <-> NADH + H+ + 3-Chloroallyl aldehyde  (cytosol)

4. rxn03552, EC 1.2.1.3
   H2O + 3-Chloroallyl aldehyde -> 3 H+ + trans-3-Chloroacrylic acid  (cytosol)

5. cis-3-Chloro-2-propene-1-ol:NAD+ oxidoreductase, EC 1.1.1.1
   NAD + cis-3-Chloro-2-propene-1-ol <-> NADH + H+ + cis-3-Chloroallyl aldehyde  (cytosol)

6. rxn06890, EC 1.2.1.3
   H2O + cis-3-Chloroallyl aldehyde -> 3 H+ + cis-3-Chloroacrylic acid  (cytosol)

Subsystem: Chloroalkane and chloroalkene degradation